Cardiolipin Biosynthesis CL(18:1(11Z)/22:5(7Z,10Z,13Z,16Z,19Z)/22:5(4Z,7Z,10Z,13Z,16Z)/16:1(9Z)) (SMP0094298, PW095319)

Organism: Rattus norvegicus
Category: Metabolite Pathway / Metabolic

Summary
Cardiolipin (CL) is an important component of the inner mitochondrial membrane where it constitutes about 20% of the total lipid composition. It is essential for the optimal function of numerous enzymes that are involved in mitochondrial energy metabolism (Wikipedia). Cardiolipin biosynthesis occurs mainly in the mitochondria, but there also exists an alternative synthesis route for CDP-diacylglycerol that takes place in the endoplasmic reticulum. This second route may supplement this pathway. All membrane-localized enzymes are coloured dark green in the image. First, dihydroxyacetone phosphate (or glycerone phosphate) from glycolysis is used by the cytosolic enzyme glycerol-3-phosphate dehydrogenase [NAD(+)] to synthesize sn-glycerol 3-phosphate. Second, the mitochondrial outer membrane enzyme glycerol-3-phosphate acyltransferase esterifies an acyl-group to the sn-1 position of sn-glycerol 3-phosphate to form 1-acyl-sn-glycerol 3-phosphate (lysophosphatidic acid or LPA). Third, the enzyme 1-acyl-sn-glycerol-3-phosphate acyltransferase converts LPA into phosphatidic acid (PA or 1,2-diacyl-sn-glycerol 3-phosphate) by esterifying an acyl-group to the sn-2 position of the glycerol backbone. PA is then transferred to the inner mitochondrial membrane to continue cardiolipin synthesis. Fourth, magnesium-dependent phosphatidate cytidylyltransferase catalyzes the conversion of PA into CDP-diacylglycerol. Fifth, CDP-diacylglycerol--glycerol-3-phosphate 3-phosphatidyltransferase synthesizes phosphatidylglycerophosphate (PGP). Sixth, phosphatidylglycerophosphatase and protein-tyrosine phosphatase dephosphorylates PGP to form phosphatidylglycerol (PG). Last, cardiolipin synthase catalyzes the synthesis of cardiolipin by transferring a phosphatidyl group from a second CDP-diacylglycerol to PG. It requires a divalent metal cation cofactor.

Reactions
1. NADH + Dihydroxyacetone phosphate + Hydrogen Ion => NAD + Glycerol 3-phosphate; catalysed by Glycerol-3-phosphate dehydrogenase [NAD(+)], cytoplasmic (Gpd1l)
2. Glycerol 3-phosphate + cis-Vaccenoyl-CoA => Coenzyme A + LPA(18:1(11Z)/0:0); catalysed by Glycerol-3-phosphate acyltransferase 2, mitochondrial (Gpat2)
3. Clupanodonoyl-CoA + LPA(18:1(11Z)/0:0) => Coenzyme A + PA(18:1(11Z)/22:5(7Z,10Z,13Z,16Z,19Z)); catalysed by 1-acylglycerol-3-phosphate O-acyltransferase 1
4. Transport: PA(18:1(11Z)/22:5(7Z,10Z,13Z,16Z,19Z)) [Mitochondrial Outer Membrane] => PA(18:1(11Z)/22:5(7Z,10Z,13Z,16Z,19Z)) [Mitochondrial Inner Membrane]
5. Cytidine triphosphate + PA(18:1(11Z)/22:5(7Z,10Z,13Z,16Z,19Z)) => CDP-DG(18:1(11Z)/22:5(7Z,10Z,13Z,16Z,19Z)) + Pyrophosphate; catalysed by Phosphatidate cytidylyltransferase (Cds2); EC 2.7.7.41
6. CDP-DG(18:1(11Z)/22:5(7Z,10Z,13Z,16Z,19Z)) + Glycerol 3-phosphate => Cytidine monophosphate + PGP(18:1(11Z)/22:5(7Z,10Z,13Z,16Z,19Z)); catalysed by CDP-diacylglycerol--glycerol-3-phosphate 3-phosphatidyltransferase (Pgs1); EC 2.7.8.5
7. Water + PGP(18:1(11Z)/22:5(7Z,10Z,13Z,16Z,19Z)) => Phosphate + PG(18:1(11Z)/22:5(7Z,10Z,13Z,16Z,19Z)); catalysed by Phosphatidylglycerophosphatase and protein-tyrosine phosphatase 1 (Ptpmt1)
8. CDP-DG(22:5(4Z,7Z,10Z,13Z,16Z)/16:1(9Z)) + PG(18:1(11Z)/22:5(7Z,10Z,13Z,16Z,19Z)) => Cytidine monophosphate + CL(18:1(11Z)/22:5(7Z,10Z,13Z,16Z,19Z)/22:5(4Z,7Z,10Z,13Z,16Z)/16:1(9Z)); catalysed by Cardiolipin synthase (CMP-forming) (Crls1)

Linked pathways
Glycolysis via Dihydroxyacetone phosphate

Proteins
Phosphatidate cytidylyltransferase (Cds2, G3V8W2); Phosphatidylglycerophosphatase and protein-tyrosine phosphatase 1 (Ptpmt1, G3V7B6); CDP-diacylglycerol--glycerol-3-phosphate 3-phosphatidyltransferase (Pgs1, D4A5W8); Cardiolipin synthase (CMP-forming) (Crls1, Q5U2V5); Glycerol-3-phosphate dehydrogenase [NAD(+)] (Gpd1l, D3ZAP9); Glycerol-3-phosphate acyltransferase 2, mitochondrial (Gpat2, D3ZI76); 1-acylglycerol-3-phosphate O-acyltransferase 1

Metabolites
CDP-DG(18:1(11Z)/22:5(7Z,10Z,13Z,16Z,19Z)); CDP-DG(22:5(4Z,7Z,10Z,13Z,16Z)/16:1(9Z)); CL(18:1(11Z)/22:5(7Z,10Z,13Z,16Z,19Z)/22:5(4Z,7Z,10Z,13Z,16Z)/16:1(9Z)); Clupanodonoyl-CoA; Coenzyme A; Cytidine monophosphate; Cytidine triphosphate; Dihydroxyacetone phosphate; Glycerol 3-phosphate; Hydrogen Ion; LPA(18:1(11Z)/0:0); NAD; NADH; PA(18:1(11Z)/22:5(7Z,10Z,13Z,16Z,19Z)); PG(18:1(11Z)/22:5(7Z,10Z,13Z,16Z,19Z)); PGP(18:1(11Z)/22:5(7Z,10Z,13Z,16Z,19Z)); Phosphate; Pyrophosphate; Water; cis-Vaccenoyl-CoA

References
PMID 15057822, PMID 22673903, PMID 15489334, PMID 15632090